Peroxisome - Bartonella sp. Raccoon60
KEGG pathway barr04146
Organism: Bartonella sp. Raccoon60 (Prokaryotes > Bacteria > Alphaproteobacteria > Bartonella)
Projected from a reference pathway through KEGG orthologs, so not all of it need apply to this organism.
Class: Cellular Processes > Transport and catabolism

Genes
  Bra60_007100: isocitrate dehydrogenase (NADP) [K00031; EC 1.1.1.42]
  Bra60_009690: superoxide dismutase, Fe-Mn family [K04564; EC 1.15.1.1]
